One subsystem of BY (cumbof/muODE), a genome-scale metabolic model of an organism or community that the file does not name: 33 reactions and 3 genes.

reaction | equation | compartment | EC | gene rule | PMID
Butanoate:CoA ligase (AMP-forming) | ATP + CoA + Butyrate => PPi + H+ + AMP + Butyryl-CoA | cytosol | 6.2.1.2, 6.2.1.3 | CM170637_1_1482 or CM170637_1_17 or CM170637_1_645 | -
Palmitate:CoA ligase (AMP-forming) | ATP + CoA + Palmitate => PPi + H+ + AMP + Palmitoyl-CoA | cytosol | 6.2.1.2, 6.2.1.3 | CM170637_1_1482 or CM170637_1_17 or CM170637_1_645 | -
FACOAL140(ISO) | ATP + CoA + fa1 => PPi + AMP + fa1coa | cytosol | 6.2.1.2, 6.2.1.3 | CM170637_1_1482 or CM170637_1_17 or CM170637_1_645 | -
FACOAL150(anteiso) | ATP + CoA + fa4 => PPi + AMP + fa4coa | cytosol | 6.2.1.2, 6.2.1.3 | CM170637_1_1482 or CM170637_1_17 or CM170637_1_645 | -
FACOAL150(ISO) | ATP + CoA + fa3 => PPi + AMP + fa3coa | cytosol | 6.2.1.2, 6.2.1.3 | CM170637_1_1482 or CM170637_1_17 or CM170637_1_645 | -
FACOAL160(ISO) | ATP + CoA + fa6 => PPi + AMP + fa6coa | cytosol | 6.2.1.2, 6.2.1.3 | CM170637_1_1482 or CM170637_1_17 or CM170637_1_645 | -
FACOAL170(anteiso) | ATP + CoA + fa12 => PPi + AMP + fa12coa | cytosol | 6.2.1.2, 6.2.1.3 | CM170637_1_1482 or CM170637_1_17 or CM170637_1_645 | -
FACOAL170(ISO) | ATP + CoA + fa11 => PPi + AMP + fa11coa | cytosol | 6.2.1.2, 6.2.1.3 | CM170637_1_1482 or CM170637_1_17 or CM170637_1_645 | -
acyl-coenzyme A ligase | ATP + CoA + Myristic acid => PPi + H+ + AMP + Myristoyl-CoA | cytosol | 6.2.1.2, 6.2.1.3 | CM170637_1_1482 or CM170637_1_17 or CM170637_1_645 | -
fatty-acid-CoA ligase (decanoate transport via vectoral Co-A coupling) | ATP [cytosol] + CoA [cytosol] + H+ [extracellular space] + Decanoate [extracellular space] => PPi [cytosol] + 2 H+ [cytosol] + AMP [cytosol] + Decanoyl-CoA [cytosol] | several | 6.2.1.2, 6.2.1.3 | CM170637_1_1482 or CM170637_1_17 or CM170637_1_645 | -
fatty-acid-CoA ligase (dodecanoate transport via vectoral Co-A coupling) | ATP [cytosol] + CoA [cytosol] + H+ [extracellular space] + ddca [extracellular space] => PPi [cytosol] + 2 H+ [cytosol] + AMP [cytosol] + Lauroyl-CoA [cytosol] | several | 6.2.1.2, 6.2.1.3 | CM170637_1_1482 or CM170637_1_17 or CM170637_1_645 | -
fatty-acid-CoA ligase (tetradecanoate transport via vectoral Co-A coupling) | ATP [cytosol] + CoA [cytosol] + H+ [extracellular space] + Myristic acid [extracellular space] => PPi [cytosol] + 2 H+ [cytosol] + AMP [cytosol] + Myristoyl-CoA [cytosol] | several | 6.2.1.2, 6.2.1.3 | CM170637_1_1482 or CM170637_1_17 or CM170637_1_645 | -
fatty-acid-CoA ligase (tetradecenoate transport via vectoral Co-A coupling) | ATP [cytosol] + CoA [cytosol] + H+ [extracellular space] + tetradecenoate [extracellular space] => PPi [cytosol] + H+ [cytosol] + AMP [cytosol] + Tetradecenoyl-CoA [cytosol] | several | 6.2.1.2, 6.2.1.3 | CM170637_1_1482 or CM170637_1_17 or CM170637_1_645 | -
fatty-acid-CoA ligase (hexadecanoate transport via vectoral Co-A coupling) | ATP [cytosol] + CoA [cytosol] + H+ [extracellular space] + Palmitate [extracellular space] => PPi [cytosol] + 2 H+ [cytosol] + AMP [cytosol] + Palmitoyl-CoA [cytosol] | several | 6.2.1.2, 6.2.1.3 | CM170637_1_1482 or CM170637_1_17 or CM170637_1_645 | -
fatty-acid-CoA ligase (hexadecenoate transport via vectoral Co-A coupling) | ATP [cytosol] + CoA [cytosol] + H+ [extracellular space] + hexadecenoate [extracellular space] => PPi [cytosol] + H+ [cytosol] + AMP [cytosol] + Hexadecenoyl-CoA [cytosol] | several | 6.2.1.2, 6.2.1.3 | CM170637_1_1482 or CM170637_1_17 or CM170637_1_645 | -
fatty-acid-CoA ligase (octadecanoate transport via vectoral Co-A coupling) | ATP [cytosol] + CoA [cytosol] + H+ [extracellular space] + ocdca [extracellular space] => PPi [cytosol] + 2 H+ [cytosol] + AMP [cytosol] + strcoa [cytosol] | several | 6.2.1.2, 6.2.1.3 | CM170637_1_1482 or CM170637_1_17 or CM170637_1_645 | -
fatty-acid-CoA ligase (octadecenoate transport via vectoral Co-A coupling) | ATP [cytosol] + CoA [cytosol] + H+ [extracellular space] + octadecenoate [extracellular space] => PPi [cytosol] + H+ [cytosol] + AMP [cytosol] + Octadecenoyl-CoA [cytosol] | several | 6.2.1.2, 6.2.1.3 | CM170637_1_1482 or CM170637_1_17 or CM170637_1_645 | -
fatty-acid-CoA ligase (hexanoate transport via vectoral Co-A coupling) | ATP [cytosol] + CoA [cytosol] + H+ [extracellular space] + Hexanoate [extracellular space] => PPi [cytosol] + 2 H+ [cytosol] + AMP [cytosol] + Hexanoyl-CoA [cytosol] | several | 6.2.1.2, 6.2.1.3 | CM170637_1_1482 or CM170637_1_17 or CM170637_1_645 | -
fatty-acid-CoA ligase (octanoate transport via vectoral Co-A coupling) | ATP [cytosol] + CoA [cytosol] + H+ [extracellular space] + octanoate [extracellular space] => PPi [cytosol] + 2 H+ [cytosol] + AMP [cytosol] + Octanoyl-CoA [cytosol] | several | 6.2.1.2, 6.2.1.3 | CM170637_1_1482 or CM170637_1_17 or CM170637_1_645 | -
octanoyl-CoA ligase | ATP + CoA + octanoate => PPi + H+ + AMP + Octanoyl-CoA | cytosol | 6.2.1.2, 6.2.1.3 | CM170637_1_1482 or CM170637_1_17 or CM170637_1_645 | -
fatty-acid--CoA ligase (octadecynoate) | ATP + CoA + octadecynoate => PPi + AMP + Octadecynoyl-CoA | cytosol | 6.2.1.2, 6.2.1.3 | CM170637_1_1482 or CM170637_1_17 or CM170637_1_645 | -
acyl-coenzyme A ligase | ATP + CoA + ocdca => PPi + H+ + AMP + strcoa | cytosol | 6.2.1.2, 6.2.1.3 | CM170637_1_1482 or CM170637_1_17 or CM170637_1_645 | -
acyl-coenzyme A ligase | ATP + CoA + ddca => PPi + H+ + AMP + Lauroyl-CoA | cytosol | 6.2.1.2, 6.2.1.3 | CM170637_1_1482 or CM170637_1_17 or CM170637_1_645 | -
fatty-acid--CoA ligase (decanoate), peroxisomal | ATP + CoA + Decanoate => PPi + H+ + AMP + Decanoyl-CoA | cytosol | 6.2.1.2, 6.2.1.3 | CM170637_1_1482 or CM170637_1_17 or CM170637_1_645 | -
fatty-acid--CoA ligase (Iso-C16:1) | ATP + CoA + Fatty acid (Iso-C16:1) <=> PPi + H+ + AMP + Iso-C16:1 CoA | cytosol | 6.2.1.2, 6.2.1.3 | CM170637_1_1482 or CM170637_1_17 or CM170637_1_645 | -
fatty-acid--CoA ligase (anteiso-C17:1) | ATP + CoA + Fatty acid (Anteiso-C17:1) <=> PPi + H+ + AMP + Anteiso-C17:1 CoA | cytosol | 6.2.1.2, 6.2.1.3 | CM170637_1_1482 or CM170637_1_17 or CM170637_1_645 | -
fatty-acid--CoA ligase (Iso-C17:1) | ATP + CoA + Fatty acid (Iso-C17:1) <=> PPi + H+ + AMP + Iso-C17:1 CoA | cytosol | 6.2.1.2, 6.2.1.3 | CM170637_1_1482 or CM170637_1_17 or CM170637_1_645 | -
fatty-acid--CoA ligase (Iso-C14:0) | ATP + CoA + fa1 => PPi + AMP + Iso-C14:0 CoA | cytosol | 6.2.1.2, 6.2.1.3 | CM170637_1_1482 or CM170637_1_17 or CM170637_1_645 | -
fatty-acid--CoA ligase (anteiso-C15:0) | ATP + CoA + fa4 => PPi + AMP + Anteiso-C15:0 CoA | cytosol | 6.2.1.2, 6.2.1.3 | CM170637_1_1482 or CM170637_1_17 or CM170637_1_645 | -
fatty-acid--CoA ligase (Iso-C15:0) | ATP + CoA + fa3 => PPi + AMP + Iso-C15:0 CoA | cytosol | 6.2.1.2, 6.2.1.3 | CM170637_1_1482 or CM170637_1_17 or CM170637_1_645 | -
fatty-acid--CoA ligase (Iso-C16:0) | ATP + CoA + fa6 => PPi + AMP + Iso-C16:0 CoA | cytosol | 6.2.1.2, 6.2.1.3 | CM170637_1_1482 or CM170637_1_17 or CM170637_1_645 | -
fatty-acid--CoA ligase (Iso-C17:0) | ATP + CoA + fa11 => PPi + AMP + Iso-C17:0 CoA | cytosol | 6.2.1.2, 6.2.1.3 | CM170637_1_1482 or CM170637_1_17 or CM170637_1_645 | -
acyl coa transferase (c18:1(c9)) | ATP + CoA + Oleate => PPi + H+ + AMP + cis-octadec-9-enoyl-coa | cytosol | 6.2.1.2, 6.2.1.3 | CM170637_1_1482 or CM170637_1_17 or CM170637_1_645 | -

Subsystem: fatty acid salvage